One subsystem of 1207470.4 (emmamglass/PATHGENN), a genome-scale metabolic model of Streptococcus pyogenes M1 476: 7 reactions and 11 genes.
The model file names no subsystems; reactions are grouped by the subsystem or pathway that their identifiers have in BiGG, VMH, KEGG or MetaCyc, so a group may be only a fragment of its pathway.
The model names genes by KEGG entries, such as spy:SPy_0933. These are probably homologs, not this organism's own genes.

reaction | equation | compartment | EC | gene rule | PMID
Dttp:Alpha-D-Glucose-1-Phosphate Thymidylyltransferase | TTP + Glucose-1-phosphate <=> dTDPglucose + PPi | cytosol | 2.7.7.24 | spy:SPy_0933 | -
Dtdp-Glucose 4,6-Dehydratase | dTDPglucose => dTDP-4-oxo-6-deoxy-D-glucose + H2O | cytosol | 4.2.1.46 | spz:M5005_Spy0736 | -
dTDP-4-dehydro-6-deoxy-D-glucose 3,5-epimerase | dTDP-4-oxo-6-deoxy-D-glucose <=> dTDP-4-oxo-L-rhamnose | cytosol | 5.1.3.13 | spy:SPy_0935 | -
Dtdp-4-Dehydrorhamnose Reductase | NADPH + H+ + dTDP-4-oxo-L-rhamnose <=> dTDP-rhamnose + NADP | cytosol | 1.1.1.133 | spy:SPy_0784 | -
Hexokinase | ATP + D-Glucose <=> ADP + H+ + D-glucose-6-phosphate | cytosol | 2.7.1.1, 2.7.1.2 | ljo:LJ_0195 or fmo:C4N19_01680 or spy:SPy_1529 or pnr:AT302_01195 or myl:C3E77_01360 | -
Myo-Inositol-1(Or 4)-Monophosphatase | Inositol 3-phosphate + H2O => Phosphate + L-Inositol | cytosol | 3.1.3.25 | spy:SPy_1247 | -
myo-Inositol:NAD+ 2-oxidoreductase | NAD + L-Inositol <=> 2-Inosose + NADH + H+ | cytosol | 1.1.1.18 | mauu:NCTC10437_03750 | -

Subsystem: Streptomycin biosynthesis